Degradation of aromatic compounds - Brachybacterium sp. NBEC-018
KEGG pathway brha01220
Organism: Brachybacterium sp. NBEC-018 (Prokaryotes > Bacteria > Actinomycetota > Brachybacterium)
Genes are placed on KEGG's reference pathway by orthology. The organism may not use every step.
Only part of this genome's gene assignments is listed here.
Class: Pathway map

Reactions
- trans-Cinnamate => cis-3-(3-Carboxyethenyl)-3,5-cyclohexadiene-1,2-diol. trans-Cinnamate + Oxygen + NADH + H+ <=> cis-3-(3-Carboxyethenyl)-3,5-cyclohexadiene-1,2-diol + NAD+ (R06783, EC 1.14.12.19). Catalysed by 3-phenylpropionate/trans-cinnamate dioxygenase ferredoxin component: NLU66_12670.
- 2-Carboxy-2,5-dihydro-5-oxofuran-2-acetate => 2-Oxo-2,3-dihydrofuran-5-acetate. 2-Carboxy-2,5-dihydro-5-oxofuran-2-acetate <=> 2-Oxo-2,3-dihydrofuran-5-acetate + CO2 (R03470, EC 4.1.1.44). Catalysed by 4-carboxymuconolactone decarboxylase: NLU66_08260.
- Phenylpropanoate => cis-3-(Carboxy-ethyl)-3,5-cyclo-hexadiene-1,2-diol. Phenylpropanoate + Oxygen + NADH + H+ <=> cis-3-(Carboxy-ethyl)-3,5-cyclo-hexadiene-1,2-diol + NAD+ (R06782, EC 1.14.12.19). Catalysed by 3-phenylpropionate/trans-cinnamate dioxygenase ferredoxin component: NLU66_12670.
- 1-Hydroxymethylnaphthalene => 1-Naphthaldehyde. 1-Hydroxymethylnaphthalene + NAD+ <=> 1-Naphthaldehyde + NADH + H+ (R06917, EC 1.1.1.1). Catalysed by alcohol dehydrogenase, propanol-preferring: adhP (NLU66_17170).
- (2-Naphthyl)methanol => 2-Naphthaldehyde. (2-Naphthyl)methanol + NAD+ <=> 2-Naphthaldehyde + NADH + H+ (R06927, EC 1.1.1.1). Catalysed by alcohol dehydrogenase, propanol-preferring: adhP.
